Sulfur metabolism in Campylobacter upsaliensis
Subsystem of 28080.85 (emmamglass/PATHGENN), a genome-scale metabolic model of Campylobacter upsaliensis. It holds 6 reactions and 6 genes.
The model file names no subsystems; reactions are grouped by the subsystem or pathway that their identifiers have in BiGG, VMH, KEGG or MetaCyc, so a group may be only a fragment of its pathway.
Gene identifiers with a prefix, such as bcp:BLBCPU_438, appear to be sequence matches in KEGG and can belong to other species.

1. 3'-Phospho-5'-Adenylyl Sulfate 3'-Phosphohydrolase, EC 3.1.3.7
   3-phosphoadenylylsulfate + H2O -> Phosphate + APS  (cytosol)
   Genes: bcp:BLBCPU_438 or cux:CUP3940_1563

2. Amp,Sulfite:Acceptor Oxidoreductase (Adenosine-5'-Phosphosulfate-Forming), EC 1.8.99.2
   APS + FADH2 -> FAD + Sulfite + AMP + H+  (cytosol)
   Genes: amt:Amet_3494

3. Sulfite oxidase, EC 1.8.3.1
   H2O + O2 + Sulfite -> H2O2 + Sulfate + H+  (cytosol)
   Genes: pter:C2L65_44215

4. Sulfite Reductase (Ferredoxin), EC 1.8.7.1
   6 H+ + Sulfite + 6 Reducedferredoxin <-> 3 H2O + H2S + 6 Oxidizedferredoxin  (cytosol)
   Genes: ppn:Palpr_1617

5. alkanesulfonate, reduced-FMN:oxygen oxidoreductase, EC 1.14.14.5
   Alkanesulfonate + O2 + FMNH2 <-> H2O + FMN + Sulfite + RCHO  (cytosol)
   Genes: arh:AHiyo8_35660

6. L-Homocysteine Hydrogen-Sulfide-Lyase (Deaminating; 2-Oxobutanoate-Forming), EC 4.4.1.2
   H2O + Homocysteine -> NH3 + H+ + 2-Oxobutyrate + H2S  (cytosol)

Genes: amt:Amet_3494, bcp:BLBCPU_438, cux:CUP3940_1563, pter:C2L65_44215, ppn:Palpr_1617, arh:AHiyo8_35660